One subsystem of Ectocarpus_Saccharina_orthofinder (natJimenez/eukaryo_methods), a genome-scale metabolic model of an organism or community that the file does not name: 4 reactions and 8 genes.

1. L-phenylalanine aminotransferase
   L-phenylalanine + 2-oxoglutarate <-> keto-phenylpyruvate + L-glutamate  (cytosol)
   Genes: (CBN75546.1) or (CBJ48382.1) or (CBJ31983.1) or (CBJ48835.1) or (CBJ30455.1)

2. 2-oxo-3-phenylpropanoate dioxygenase
   keto-phenylpyruvate + oxygen -> (2-hydroxyphenyl)acetate + CO2  (cytosol)
   Genes: CBJ28697.1

3. phenylethylamine oxidase
   2-phenylethylamine + oxygen + H2O -> phenylacetaldehyde + ammonium + hydrogen peroxide  (cytosol)
   Genes: CBJ28186.1

4. rxn04073
   phenylacetyl-CoA + glycine -> H+ + phenylacetylglycine + coenzyme A  (cytosol)
   Genes: CBJ31471.1

Subsystem: L-phenylalanine degradation IV (mammalian, via side chain)